# Cardiolipin Biosynthesis CL(i-14:0/18:0/18:2(9Z,11Z)/i-20:0) (PW326237)

Organism: Mus musculus
Category: Metabolic
Propagated by homology from PW241963

## Description
Cardiolipin (CL) is an important component of the inner mitochondrial membrane where it constitutes about 20% of the total lipid composition. It is essential for the optimal function of numerous enzymes that are involved in mitochondrial energy metabolism (Wikipedia). Cardiolipin biosynthesis occurs mainly in the mitochondria, but there also exists an alternative synthesis route for CDP-diacylglycerol that takes place in the endoplasmic reticulum. This second route may supplement this pathway. All membrane-localized enzymes are coloured dark green in the image. First, dihydroxyacetone phosphate (or glycerone phosphate) from glycolysis is used by the cytosolic enzyme glycerol-3-phosphate dehydrogenase [NAD(+)] to synthesize sn-glycerol 3-phosphate. Second, the mitochondrial outer membrane enzyme glycerol-3-phosphate acyltransferase esterifies an acyl-group to the sn-1 position of sn-glycerol 3-phosphate to form 1-acyl-sn-glycerol 3-phosphate (lysophosphatidic acid or LPA). Third, the enzyme 1-acyl-sn-glycerol-3-phosphate acyltransferase converts LPA into phosphatidic acid (PA or 1,2-diacyl-sn-glycerol 3-phosphate) by esterifying an acyl-group to the sn-2 position of the glycerol backbone. PA is then transferred to the inner mitochondrial membrane to continue cardiolipin synthesis. Fourth, magnesium-dependent phosphatidate cytidylyltransferase catalyzes the conversion of PA into CDP-diacylglycerol. Fifth, CDP-diacylglycerol--glycerol-3-phosphate 3-phosphatidyltransferase synthesizes phosphatidylglycerophosphate (PGP). Sixth, phosphatidylglycerophosphatase and protein-tyrosine phosphatase dephosphorylates PGP to form phosphatidylglycerol (PG). Last, cardiolipin synthase catalyzes the synthesis of cardiolipin by transferring a phosphatidyl group from a second CDP-diacylglycerol to PG. It requires a divalent metal cation cofactor.

## Reactions among these elements
1. Dihydroxyacetone phosphate + NADH => Glycerol 3-phosphate + NAD; catalysed by Glycerol-3-phosphate dehydrogenase [NAD(+)], cytoplasmic (Gpd1)
2. Isotetradecanoyl-CoA + Glycerol 3-phosphate => Coenzyme A + LysoPA(i-14:0/0:0); catalysed by Glycerol-3-phosphate acyltransferase

## Proteins
Glycerol-3-phosphate dehydrogenase [NAD(+)], cytoplasmic (Gpd1, P13707); Glycerol-3-phosphate dehydrogenase [NAD(+)], cytoplasmic (Gpd1, Q5DTS5); 1-Acyl-sn-glycerol-3-phosphate acyltransferase epsilon (Agpat5, Q9D1E8); 1-acyl-sn-glycerol-3-phosphate acyltransferase epsilon (Agpat5, Q8CGN6); Phosphatidate cytidylyltransferase 2 (Cds2, Q99L43); Phosphatidate cytidylyltransferase 2 (Cds2, Q6NSU1); CDP-diacylglycerol--glycerol-3-phosphate 3-phosphatidyltransferase, mitochondrial (Pgs1, Q8BHF7); CDP-diacylglycerol--glycerol-3-phosphate 3-phosphatidyltransferase, mitochondrial (Pgs1, Q8R4R7); Phosphatidylglycerophosphatase and protein-tyrosine phosphatase 1 (Ptpmt1, Q66GT5); Phosphatidylglycerophosphatase and protein-tyrosine phosphatase 1 (Ptpmt1, Q9D622); Glycerol-3-phosphate acyltransferase; Cardiolipin synthase

## Genes in the diagram
Gpam, Crls1

## Metabolites
CDP-DG(18:2(9Z,11Z)/i-20:0); Coenzyme A; Cytidine monophosphate; Cytidine triphosphate; Dihydroxyacetone phosphate; Glycerol 3-phosphate; Hydrogen Ion; Isotetradecanoyl-CoA; LysoPA(i-14:0/0:0); NAD; NADH; PG(16:0/16:0); Phosphate; Pyrophosphate; Stearoyl-CoA; Water